Miscellaneous in Bacillus cereus m1293
Subsystem of AGORA2 Bacillus cereus m1293, a genome-scale metabolic model of Bacillus cereus m1293, version 2.01. It holds 20 reactions and 49 genes.

- alpha-Amino acid + Water + Nicotinamide adenine dinucleotide phosphate <=> 2-Oxocarboxylate + Nicotinamide adenine dinucleotide phosphate - reduced + Ammonium in the cytosol. alpha-amino acid:NADP+ oxidoreductase (deaminating), encoded by BCERE0001_RS19645 or WP_001162675.1.
- Water + L-2-Amino acid + Nicotinamide adenine dinucleotide <=> 2-Oxocarboxylate + Nicotinamide adenine dinucleotide - reduced + Ammonium in the cytosol. L-amino-aicd:NAD+ oxidoreductase (deaminating), encoded by BCERE0001_RS19645 or WP_001162675.1.
- 2-Oxocarboxylate + proton <=> Aldehyde + Carbon dioxide in the cytosol. 2-Oxo-acid carboxy-lyase, encoded by BCERE0001_RS11675.
- Primary alcohol + Nicotinamide adenine dinucleotide <=> Aldehyde + proton + Nicotinamide adenine dinucleotide - reduced in the cytosol. primary_alcohol:NAD+ oxidoreductase, encoded by WP_001158503.1 or BCERE0001_RS20555 or BCERE0001_RS11365 or WP_000645257.1 or WP_000546061.1.
- D-Amino acid + proton + Pyruvate <=> 2-Oxocarboxylate + D-alanine in the cytosol. D-Amino acid:pyruvate aminotransferase, encoded by WP_000648366.1 or WP_001998631.1.
- ADP + beta-L-Aldose 1-phosphate <=> ADP-aldose + hydrogenphosphate in the cytosol. ADP:alpha-D-aldose-1-phosphate adenylyltransferase, encoded by WP_000108786.1.
- Amide + Water <=> R total + Ammonium in the cytosol. Amide hydrolase, encoded by (WP_000436688.1 or WP_001001582.1 or BCERE0001_RS02225 or BCERE0001_RS11215) or (BCERE0001_RS17565 or WP_000337580.1 or WP_000285217.1) or (BCERE0001_RS14270 or WP_000768702.1 or BCERE0001_RS12355 or BCERE0001_RS15390 or WP_000844681.1 or WP_000346258.1).
- 2,3-bisphosphonato-D-glycerate(5-) + ATP + proton <=> ADP + Cyclic 2,3-bisphospho-D-glycerate + hydrogenphosphate in the cytosol. cyclic 2,3-diphosphoglycerate synthase, encoded by WP_000488386.1 or BCERE0001_RS00395.
- 2-Deoxyribonucleoside triphosphate + Water + Oxidized thioredoxin <=> Ribonucleoside triphosphate + Reduced thioredoxin in the cytosol. 2-Deoxyribonucleoside triphosphate:oxydized-thioredoxin 2-oxidoreductase, encoded by WP_000939608.1.
- L-arginine + Glyceraldehyde 3-phosphate <=> proton + L-N2-(2-Carboxyethyl)arginine + hydrogenphosphate in the cytosol. D-Glyceraldehyde 3-phosphate phosphatase, encoded by BCERE0001_RS25190 or WP_000413260.1 or BCERE0001_RS25435 or WP_000411259.1.
- Carbon dioxide + Water <=> proton + Bicarbonate in the cytosol. Carboxylic Acid Dissociation (EC 4.2.1.1), encoded by BCERE0001_RS22995 or WP_000838159.1 or BCERE0001_RS27230.
- Peptidylproline-(Omega=0) <=> Peptidylproline-(Omega=180) in the cytosol. Peptidylproline Cis-Trans-Isomerase (EC 5.2.1.8), encoded by WP_000710072.1 or WP_001214231.1.
- tRNA-Containing-N7-Methylguanine + S-Adenosyl-L-homocysteine + proton <=> tRNA-Guanine + S-Adenosyl-L-methionine in the cytosol. S-Adenosyl-L-Methionine:tRNA Guanine N7-Methyltransferase; (EC 2.1.1.33), encoded by WP_033688393.1.
- 2-Hydroxymethylnaphthalene + Nicotinamide adenine dinucleotide <=> 2-Naphthaldehyde + proton + Nicotinamide adenine dinucleotide - reduced in the cytosol. alcohol:NAD+ oxidoreductase, encoded by WP_001158503.1 or BCERE0001_RS20555 or BCERE0001_RS11365 or WP_000546061.1 or WP_000645257.1.
- 1-Hydroxymethylnaphthalene + Nicotinamide adenine dinucleotide <=> 1-Naphthaldehyde + proton + Nicotinamide adenine dinucleotide - reduced in the cytosol. alcohol:NAD+ oxidoreductase, encoded by BCERE0001_RS11365 or BCERE0001_RS20555 or WP_001158503.1 or WP_000546061.1 or WP_000645257.1.
- [Acetyl-CoA carboxylase] phosphate + Water <=> [Acetyl-CoA carboxylase] + proton + hydrogenphosphate in the cytosol. [Acetyl-CoA carboxylase] phosphate phosphohydrolase, encoded by WP_000832385.1 or WP_000531483.1.
- Hydrogen peroxide + methanol => formaldehyde + 2 Water in the cytosol. Peroxidase (Multiple Substrates) (EC 1.11.1.21, 1.11.1.6, 1.11.1.7), encoded by BCERE0001_RS04125 or BCERE0001_RS14120 or WP_001069172.1 or BCERE0001_RS05510 or WP_001002147.1 or WP_000392241.1 or BCERE0001_RS26930.
- Secondary alcohol + Nicotinamide adenine dinucleotide <=> proton + Ketone + Nicotinamide adenine dinucleotide - reduced in the cytosol. Secondary_alcohol:NAD+ oxidoreductase, encoded by WP_000645257.1 or WP_000546061.1 or BCERE0001_RS20555 or BCERE0001_RS11365 or WP_001158503.1.
- D-tagatofuranose 6-phosphate(2-) + CTP <=> D-tagatofuranose 1,6-bisphosphate(4-) + CDP + proton in the cytosol. CTP:D-Tagatose 6-Phosphate 1-Phosphotransferase, encoded by BCERE0001_RS00050 or BCERE0001_RS00045 or WP_000148224.1.
- D-tagatofuranose 6-phosphate(2-) + ITP(3-) <=> D-tagatofuranose 1,6-bisphosphate(4-) + proton + IDP(3-) in the cytosol. ITP:D-Tagatose 6-Phosphate 1-Phosphotransferase, encoded by BCERE0001_RS00050 or BCERE0001_RS00045 or WP_000148224.1.

Genes: BCERE0001_RS19645, WP_001162675.1, WP_000108786.1, WP_000436688.1, WP_001001582.1, BCERE0001_RS02225, BCERE0001_RS11215, BCERE0001_RS17565, WP_000337580.1, WP_000285217.1, BCERE0001_RS14270, WP_000768702.1, BCERE0001_RS12355, BCERE0001_RS15390, WP_000844681.1, WP_000346258.1, WP_000488386.1, BCERE0001_RS00395, WP_000939608.1, BCERE0001_RS25190, WP_000413260.1, BCERE0001_RS25435, WP_000411259.1, BCERE0001_RS22995, WP_000838159.1, BCERE0001_RS27230, WP_000710072.1, WP_001214231.1, WP_033688393.1, BCERE0001_RS11675, WP_001158503.1, BCERE0001_RS20555, BCERE0001_RS11365, WP_000546061.1, WP_000645257.1, WP_000832385.1, WP_000531483.1, BCERE0001_RS04125, BCERE0001_RS14120, WP_001069172.1, BCERE0001_RS05510, WP_001002147.1, WP_000392241.1, BCERE0001_RS26930, WP_000648366.1, WP_001998631.1, BCERE0001_RS00050, BCERE0001_RS00045, WP_000148224.1